Energy Metabolism in an organism or community that the file does not name
Subsystem of NT5048 (franciscozorrilla/melanie_screen_GEMs), a genome-scale metabolic model of an organism or community that the file does not name. It holds 11 reactions and 12 genes.
The model file names no subsystems; reactions are grouped by the subsystem or pathway that their identifiers have in BiGG, VMH, KEGG or MetaCyc, so a group may be only a fragment of its pathway.

- FADH2 + Menaquinone 8 → FAD + Menaquinol 8 in the cytosol. Menaquinone:FAD oxidoreductase, encoded by NZ_CP070062_1_2815.
- 2 Fe3+ [extracellular space] + Ubiquinol [cytosol] → 2 Fe2+ [extracellular space] + 2 H+ [extracellular space] + Ubiquinone [cytosol]. Quinon:iron(III) oxidoreductase, no gene assigned.
- 2 Flavodoxin reduced + H+ + NADH + 2 NADP+ ⇌ 2 Flavodoxin semi oxidized + NAD+ + 2 NADPH in the cytosol. Flavodoxin : nadp reductase, encoded by NZ_CP070062_1_1430.
- 3 H+ [cytosol] + NADH [cytosol] + Ubiquinone [cytosol] → NAD+ [cytosol] + 2 H+ [extracellular space] + Ubiquinol [cytosol]. NADH dehydrogenase, encoded by NZ_CP070062_1_1431 or NZ_CP070062_1_2875.
- H+ + NADH + 2 NADP+ + Ferredoxin (reduced form 4:2) → NAD+ + 2 NADPH + Ferredoxin (oxidized form 4:2) in the cytosol. Ferredoxin : nadp reductase, encoded by NZ_CP070062_1_1430.
- 2 H2 + NADP+ + Ferredoxin (oxidized form 4:2) ⇌ 3 H+ + NADPH + Ferredoxin (reduced form 4:2) in the cytosol. Ferredoxin NADPH linked hydrogenase, encoded by NZ_CP070062_1_2875 or (NZ_CP070062_1_1431 and NZ_CP070062_1_2875).
- 3 H+ + NADH + Ferredoxin (reduced form 4:2) → 2 H2 + NAD+ + Ferredoxin (oxidized form 4:2) in the cytosol. Ferredoxin NADH linked hydrogenase, encoded by NZ_CP070062_1_2875 or (NZ_CP070062_1_1431 and NZ_CP070062_1_2875) or (NZ_CP070062_1_2874 and NZ_CP070062_1_2875 and NZ_CP070062_1_2876).
- FADH2 + 2 NAD+ + Ferredoxin (reduced form 4:2) ⇌ FAD + 2 NADH + Ferredoxin (oxidized form 4:2) in the cytosol. NAD:FAD oxidoreductase, encoded by NZ_CP070062_1_2815.
- 2 H+ [cytosol] + H2 [cytosol] + Menaquinone 8 [cytosol] → Menaquinol 8 [cytosol] + 2 H+ [extracellular space]. Hydrogenase (menaquinone8: 2 protons), encoded by NZ_CP070062_1_69 and NZ_CP070062_1_70 and NZ_CP070062_1_71 and NZ_CP070062_1_72.
- NADH + 2 Rubredoxin oxidized → H+ + NAD+ + 2 Rubredoxin reduced in the cytosol. Rubredoxin oxidoreductase, encoded by NZ_CP070062_1_1006 or NZ_CP070062_1_1976.
- 4 H+ + O2 + 4 Rubredoxin reduced → 2 H2O + 4 Rubredoxin oxidized in the cytosol. Rubredoxin oxygen reductase, encoded by NZ_CP070062_1_1006 or NZ_CP070062_1_1976.

Genes: NZ_CP070062_1_2815, NZ_CP070062_1_1430, NZ_CP070062_1_69, NZ_CP070062_1_70, NZ_CP070062_1_71, NZ_CP070062_1_72, NZ_CP070062_1_2875, NZ_CP070062_1_1431, NZ_CP070062_1_2874, NZ_CP070062_1_2876, NZ_CP070062_1_1006, NZ_CP070062_1_1976